Desulfovibrio_desulfuricans_G20_SEED_model (yw595/SEED): Inositol catabolism
Organism: Desulfovibrio desulfuricans
3 reactions and 2 genes.

reaction | equation | compartment | EC | gene rule | PMID
myo-Inositol 4-phosphate phosphahydrolase | H2O + Inositol 4-phosphate → Phosphate + H+ + L-Inositol | cytosol | 3.1.3.25 | peg.1692 | -
1D-myo-Inositol 3-phosphate phosphahydrolase | H2O + Inositol 3-phosphate → Phosphate + H+ + L-Inositol | cytosol | 3.1.3.25 | peg.1692 | -
rxn12146 | 5-Deoxy glucuronic acid ⇌ DKH | cytosol | 5.3.1.- | peg.1956 | -